One subsystem of KBase model GCF_000243135.2, a genome-scale metabolic model of Desulfitobacterium dichloroeliminans LMG P-21439: 10 reactions and 16 genes.
The model file names no subsystems; reactions are grouped by the subsystem or pathway that their identifiers have in BiGG, VMH, KEGG or MetaCyc, so a group may be only a fragment of its pathway.

1. UDP-N-acetylmuramate:NADP+ oxidoreductase, EC 1.1.1.158, 1.3.1.98
   NADP + UDP-MurNAc <=> NADPH + H+ + UDP-N-acetylglucosamine enolpyruvate  (cytosol)
   Genes: DESDI_RS13540

2. Phosphoenolpyruvate:UDP-N-acetyl-D-glucosamine 1-carboxyvinyl-transferase, EC 2.5.1.7
   UDP-N-acetylglucosamine + Phosphoenolpyruvate <=> Phosphate + UDP-N-acetylglucosamine enolpyruvate  (cytosol)
   Genes: DESDI_RS16665 and DESDI_RS13535

3. chitobiose N-acetylglucosaminohydrolase, EC 3.2.1.52
   H2O + Chitobiose => 2 N-Acetyl-D-glucosamine  (cytosol)
   Genes: DESDI_RS04235

4. Acetyl-CoA:D-glucosamine-1-phosphate N-acetyltransferase, EC 2.3.1.157
   Acetyl-CoA + D-Glucosamine1-phosphate => CoA + H+ + N-Acetyl-D-glucosamine1-phosphate  (cytosol)
   Genes: DESDI_RS00270

5. UTP:N-acetyl-alpha-D-glucosamine-1-phosphate uridylyltransferase, EC 2.7.7.23
   UTP + N-Acetyl-D-glucosamine1-phosphate <=> PPi + UDP-N-acetylglucosamine  (cytosol)
   Genes: DESDI_RS00270

6. UDP-N-acetyl-D-glucosamine 2-epimerase, EC 3.2.1.183, 5.1.3.14
   H2O + UDP-N-acetylglucosamine => UDP + N-Acetyl-D-mannosamine  (cytosol)
   Genes: DESDI_RS13995 and DESDI_RS16725 and DESDI_RS15540

7. phosphoenolpyruvate:N-acetyl-D-mannosamine C-(1-carboxyvinyl)transferase (phosphate-hydrolysing, 2-carboxy-2-oxoethyl-forming), EC 2.5.1.56, 4.1.3.19
   H2O + Phosphoenolpyruvate + N-Acetyl-D-mannosamine => Phosphate + Neu5Ac  (cytosol)
   Genes: DESDI_RS15545 and DESDI_RS15550

8. UDP-N-acetyl-D-glucosamine 4-epimerase, EC 5.1.3.2, 5.1.3.7
   UDP-N-acetylglucosamine <=> UDP-N-acetyl-D-galactosamine  (cytosol)
   Genes: DESDI_RS01035 and DESDI_RS15570 and DESDI_RS15310 and DESDI_RS15360

9. UDP-N-acetyl-D-glucosamine 2-epimerase, EC 5.1.3.14
   UDP-N-acetylglucosamine <=> UDP-N-acetyl-D-mannosamine  (cytosol)
   Genes: DESDI_RS13995 and DESDI_RS16725 and DESDI_RS15540

10. D-Glucosamine 1-phosphate 1,6-phosphomutase, EC 5.4.2.10
   D-Glucosamine1-phosphate <=> D-Glucosamine phosphate  (cytosol)
   Genes: DESDI_RS09365 and DESDI_RS02990

Subsystem: Amino sugar and nucleotide sugar metabolism